Carbon fixation in photosynthetic organisms - Bifidobacterium longum NCC2705
KEGG pathway blo00710
Organism: Bifidobacterium longum NCC2705 (Prokaryotes > Bacteria > Actinomycetota > Bifidobacterium)
Derived from the reference map by orthology, which does not show that the pathway is active here.
Class: Metabolism > Energy metabolism

[Reductive pentose phosphate cycle (Calvin cycle) (module M00165, partly present)]
1) CO2 + D-Ribulose 1,5-bisphosphate => 3-Phospho-D-glycerate. Reaction R00024. No gene is listed for this step.
2) 3-Phospho-D-glycerate => 3-Phospho-D-glyceroyl phosphate. ATP + 3-Phospho-D-glycerate <=> ADP + 3-Phospho-D-glyceroyl phosphate (R01512, EC 2.7.2.3). Catalysed by phosphoglycerate kinase: pgk (BL0707).
3) 3-Phospho-D-glyceroyl phosphate => D-Glyceraldehyde 3-phosphate. D-Glyceraldehyde 3-phosphate + Orthophosphate + NAD+ <=> 3-Phospho-D-glyceroyl phosphate + NADH + H+ (R01061, EC 1.2.1.12). Catalysed by glyceraldehyde 3-phosphate dehydrogenase (phosphorylating): gap (BL1363).
4) D-Glyceraldehyde 3-phosphate <=> Glycerone phosphate (R01015, EC 5.3.1.1). Catalysed by triosephosphate isomerase (TIM): tpi (BL0708).
5) D-Glyceraldehyde 3-phosphate + Glycerone phosphate => D-Fructose 1,6-bisphosphate. D-Fructose 1,6-bisphosphate <=> Glycerone phosphate + D-Glyceraldehyde 3-phosphate (R01068, EC 4.1.2.13). Catalysed by fructose-bisphosphate aldolase, class II: fba (BL0550).
6) D-Fructose 1,6-bisphosphate => D-Fructose 6-phosphate. Reaction R00762. No gene is listed for this step.
7) D-Fructose 6-phosphate + D-Glyceraldehyde 3-phosphate <=> D-Erythrose 4-phosphate + D-Xylulose 5-phosphate (R01067, EC 2.2.1.1). Catalysed by transketolase: tkt (BL0716).
8) D-Erythrose 4-phosphate + Glycerone phosphate => Sedoheptulose 1,7-bisphosphate. Sedoheptulose 1,7-bisphosphate <=> Glycerone phosphate + D-Erythrose 4-phosphate (R01829, EC 4.1.2.13). Catalysed by fructose-bisphosphate aldolase, class II: fba.
9) From the product of step 7: D-Erythrose 4-phosphate + D-Fructose 6-phosphate => Sedoheptulose 7-phosphate + D-Glyceraldehyde 3-phosphate. Sedoheptulose 7-phosphate + D-Glyceraldehyde 3-phosphate <=> D-Erythrose 4-phosphate + D-Fructose 6-phosphate (R08575, EC 2.2.1.2). Catalysed by transaldolase: tal (BL0715).
10) From the product of step 8: Sedoheptulose 1,7-bisphosphate => Sedoheptulose 7-phosphate. Reaction R01845. No gene is listed for this step.
11) Sedoheptulose 7-phosphate + D-Glyceraldehyde 3-phosphate <=> D-Ribose 5-phosphate + D-Xylulose 5-phosphate (R01641, EC 2.2.1.1). Catalysed by transketolase: tkt.
12) D-Ribose 5-phosphate <=> D-Ribulose 5-phosphate (R01056, EC 5.3.1.6). Catalysed by ribose 5-phosphate isomerase A: BL1623.
13) From the product of step 11: D-Xylulose 5-phosphate => D-Ribulose 5-phosphate. D-Ribulose 5-phosphate <=> D-Xylulose 5-phosphate (R01529, EC 5.1.3.1). Catalysed by ribulose-phosphate 3-epimerase: rpe (BL0753).
14) D-Ribulose 5-phosphate => D-Ribulose 1,5-bisphosphate. Reaction R01523. No gene is listed for this step.

[Further reactions]
Phosphoenolpyruvate => Oxaloacetate. Orthophosphate + Oxaloacetate <=> H2O + Phosphoenolpyruvate + CO2 (R00345, EC 4.1.1.31). Catalysed by phosphoenolpyruvate carboxylase: ppc (BL0604).
